# Chlorocyclohexane and chlorobenzene degradation - Bordetella pertussis 18323
KEGG pathway bper00361
Organism: Bordetella pertussis 18323 (Prokaryotes > Bacteria > Betaproteobacteria > Bordetella)
Genes are placed on KEGG's reference pathway by orthology. The organism may not use every step.
Class: Metabolism > Xenobiotics biodegradation and metabolism

## Reactions
  2,5-Dichloro-carboxymethylenebut-2-en-4-olide => 2,5-Dichloro-4-oxohex-2-enedioate. 2,5-Dichloro-carboxymethylenebut-2-en-4-olide + H2O <=> 2,5-Dichloro-4-oxohex-2-enedioate (R06835, EC 3.1.1.45). Catalysed by carboxymethylenebutenolidase: BN118_1221, BN118_2516.
  Chloroacetic acid => Glycolate. Chloroacetic acid + H2O <=> Glycolate + Hydrochloric acid (R05287, EC 3.8.1.2). Catalysed by 2-haloacid dehalogenase: BN118_1026, BN118_3310.
  cis-2-Chloro-4-carboxymethylenebut-2-en-1,4-olide => 2-Chloromaleylacetate. cis-2-Chloro-4-carboxymethylenebut-2-en-1,4-olide + H2O <=> 2-Chloromaleylacetate (R05511, EC 3.1.1.45). Catalysed by carboxymethylenebutenolidase: BN118_1221, BN118_2516.
  trans-4-Carboxymethylenebut-2-en-4-olide => 2-Maleylacetate. trans-4-Carboxymethylenebut-2-en-4-olide + H2O <=> 2-Maleylacetate (R06838, EC 3.1.1.45). Catalysed by carboxymethylenebutenolidase: BN118_1221, BN118_2516.
  cis-4-Carboxymethylenebut-2-en-4-olide => 2-Maleylacetate. cis-4-Carboxymethylenebut-2-en-4-olide + H2O <=> 2-Maleylacetate (R03893, EC 3.1.1.45). Catalysed by carboxymethylenebutenolidase: BN118_1221, BN118_2516.
  Protoanemonin => cis-Acetylacrylate. Protoanemonin + H2O <=> cis-Acetylacrylate (R05510, EC 3.1.1.45). Catalysed by carboxymethylenebutenolidase: BN118_1221, BN118_2516.
  2,3,5-Trichlorodienelactone => 2,3,5-Trichloromaleylacetate. 2,3,5-Trichlorodienelactone + H2O <=> 2,3,5-Trichloromaleylacetate (R09136, EC 3.1.1.45). Catalysed by carboxymethylenebutenolidase: BN118_1221, BN118_2516.
